One subsystem of AGORA2 Escherichia coli MP020940 1, a genome-scale metabolic model of Escherichia coli MP020940 1, version 2.01: 13 reactions and 23 genes.

1. S-Alkyl-L-cysteine S-oxide alkyl-sulfenate-lyase
   S-Alkyl-L-cysteine S-oxide <=> 2-aminoacrylic acid + Alkyl sulfenate  (cytosol)
   Genes: WP_000763931.1 or ECMP0209401_RS18560

2. Adenosine phosphosulfate reductase (Menaquinol), EC 1.8.4.8
   Menaquinol 8 + Phosphoadenosine phosphosulfate => 2 H+ + Menaquinone 8 + adenosine 3,5-bismonophosphate(4-) + Sulfite  (cytosol)
   Genes: 1116140.3.3374_12.peg

3. sulfite reductase (NADPH2), EC 1.8.1.2
   5 H+ + 3 NADPH + Sulfite => 3 H2O + Hydrogen sulfide + 3 NADP+  (cytosol)
   Genes: 1116140.3.3375_14.peg or 1116140.3.3376_15.peg

4. Thiosulfate thiol sulfurtransferase
   2 Reduced glutathione + thiosulfate(2-) <=> Oxidized glutathione + Hydrogen sulfide + Sulfite  (cytosol)
   Genes: WP_000144578.1

5. Thiosulfate Sulfurtransferase, EC 2.8.1.1
   hydrogen cyanide + thiosulfate(2-) <=> H+ + Sulfite + thiocyanate  (cytosol)
   Genes: ECMP0209401_RS20550

6. thiol-containing-reductant:hydroperoxide oxidoreductase
   2 Aryl thiol + Hydroperoxide <=> H2O + alcohol + Oxidized thiol-containing reductant (R-S-S-R)  (cytosol)
   Genes: WP_001068682.1

7. S-Methyl-3-phospho-1-thio-D-glycerate phosphohydrolase
   H2O + S-Methyl-3-phospho-1-thio-D-glycerate <=> H+ + S-Methyl-1-thio-D-glycerate + phosphate  (cytosol)
   Genes: WP_001031732.1 or ECMP0209401_RS20340

8. Sulfoacetaldehyde acetyltransferase, EC 2.3.3.15
   phosphate + Sulfoacetaldehyde => Acetyl phosphate + H+ + Sulfite  (cytosol)
   Genes: ECMP0209401_RS02645 or WP_001285908.1

9. Sulfate adenyltransferase, EC 2.7.7.4
   ATP + GTP + H2O + sulfate => 5-adenylyl sulfate(2-) + GDP + phosphate + Diphosphate  (cytosol)
   Genes: ECMP0209401_RS16970 and (WP_000372392.1 or ECMP0209401_RS16975)

10. Taurine dioxygenase, EC 1.14.11.17
   2-Oxoglutarate + O2 + Taurine => Aminoacetaldehyde + CO2 + H+ + Sulfite + Succinate  (cytosol)
   Genes: ECMP0209401_RS02805

11. FMN-dependent monooxygenase taurine
   Reduced FMN + O2 + Taurine => Aminoacetaldehyde + FMN + H2O + H+ + Sulfite  (cytosol)
   Genes: WP_000055994.1 or ECMP0209401_RS05630

12. AMP,sulfite:thioredoxin-disulfide oxidoreductase(adenosine-5-phosphosulfate-forming), EC 1.8.4.10
   H2O + Phosphoadenosine phosphosulfate + Reduced thioredoxin => AMP + 2 H+ + phosphate + Sulfite + Oxidized thioredoxin  (cytosol)
   Genes: unknown gene and (ECMP0209401_RS27615 or ECMP0209401_RS17030)

13. Thioredoxin reductase (EC 1.8.1.9)
   H+ + NADPH + Oxidized thioredoxin <=> NADP+ + Reduced thioredoxin  (cytosol)
   Genes: ECMP0209401_RS05390 or WP_001177183.1 or WP_000537418.1

Subsystem: Sulfur metabolism